C5-Branched dibasic acid metabolism in Methanosphaerula palustris (strain ATCC BAA-1556 / DSM 19958 / E1-9c)
Subsystem of Path2Models BMID000000141728, a genome-scale metabolic model of Methanosphaerula palustris (strain ATCC BAA-1556 / DSM 19958 / E1-9c). It holds 8 reactions and 16 genes.
The model assigns no subsystems; reactions are grouped by the KEGG pathway of their KEGG reaction, so a group may be only a fragment of its pathway. Arrows are two-way because the pipeline did not curate directions.

- H2O + citraconate(2-) <=> D-erythro-3-methylmalate(2-) in the intracellular. R03898 (EC 4.2.1.35), encoded by MPAL_RS00945 or MPAL_RS10710 or MPAL_RS10715.
- NADH(2-) + CO(2) + 2-oxobutanoate <=> D-erythro-3-methylmalate(2-) + NAD(+) in the intracellular. (2R,3S)-3-methylmalate:NAD+ oxidoreductase (EC 1.1.1.85, 1.1.1.n5), encoded by MPAL_RS00955.
- H2O + citraconate(2-) <=> D-citramalate(2-) in the intracellular. (R)-2-Methylmalate hydro-lyase (EC 4.2.1.35), encoded by MPAL_RS00945 or MPAL_RS10710 or MPAL_RS10715 or MetaCyc_GI2F_189_MONOMER.
- H(+) + 2 pyruvate <=> CO(2) + 2-acetyllactate in the intracellular. pyruvate:pyruvate acetaldehydetransferase (decarboxylating) (EC 2.2.1.6, 4.1.3.18), encoded by MPAL_RS10940 or ilvN or ilvB or MetaCyc_GI2F_2461_MONOMER or MetaCyc_GI2F_2462_MONOMER.
- H(+) + 2-acetyllactate <=> CO(2) + (R)-acetoin in the intracellular. 2-Acetolactate carboxy-lyase (EC 4.1.1.5), encoded by budA or MetaCyc_GI2F_1809_MONOMER.
- CoA + itaconate(2-) + ATP <=> itaconyl-CoA(5-) + ADP + phosphate in the intracellular. Itaconate:CoA ligase (ADP-forming) (EC 6.2.1.5), encoded by sucD or MPAL_RS09695.
- pyruvate + acetate <=> L-citramalate(2-) in the intracellular. (2S)-2-hydroxy-2-methylbutanedioate pyruvate-lyase (acetate-forming) (EC 4.1.3.22), encoded by MetaCyc_GI2F_2463_MONOMER.
- H2O + citraconate(2-) <=> β-methyl-D-malate in the intracellular. R03897, encoded by MetaCyc_GI2F_188_MONOMER.

Genes: MPAL_RS00945, MPAL_RS10710, MPAL_RS10715, MPAL_RS00955, MetaCyc_GI2F_189_MONOMER, MPAL_RS10940, ilvN, ilvB, MetaCyc_GI2F_2461_MONOMER, MetaCyc_GI2F_2462_MONOMER, budA, MetaCyc_GI2F_1809_MONOMER, sucD, MPAL_RS09695, MetaCyc_GI2F_2463_MONOMER, MetaCyc_GI2F_188_MONOMER